Methionine and cysteine metabolism in Caldibacillus thermoamylovorans
Subsystem of Bacillus_thermoamylovorans (opencobra/cobratoolbox), a genome-scale metabolic model of Caldibacillus thermoamylovorans. It holds 26 reactions and 26 genes.

- Acetyl-CoA + L-homoserine ⇌ CoA + O-Acetyl-L-homoserine in the cytosol. homoserine O-trans-acetylase (EC 2.3.1.31), encoded by g.239847.CDS.994.
- O-Acetyl-L-homoserine + Hydrogen sulfide → H+ + acetate + L-homocysteine in the cytosol. O-acetylhomoserine (thiol)-lyase (EC 2.5.1.49), encoded by g.239847.CDS.2753.
- O-Acetyl-L-homoserine + Reduced thioredoxin + thiosulfate(2-) ⇌ H+ + acetate + L-homocysteine + Oxidized thioredoxin + Sulfite in the cytosol. O-Acetyl-L-homoserine acetate-lyase, encoded by g.239847.CDS.2753.
- Reduced thioredoxin + thiosulfate(2-) + O-Acetyl-L-serine ⇌ H+ + acetate + Oxidized thioredoxin + Sulfite + L-cysteine in the cytosol. cysteine synthase (Thiosulfate), encoded by g.239847.CDS.39.
- H2O + L-cysteine → Ammonium + pyruvate + Hydrogen sulfide in the cytosol. Cysteine Desulfhydrase (EC 4.4.1.1, 4.4.1.28, 4.4.1.8), encoded by g.239847.CDS.2930 or g.239847.CDS.3677.
- Hydrogen sulfide + O-Acetyl-L-serine → H+ + acetate + L-cysteine in the cytosol. cysteine synthase (EC 2.5.1.47, 2.5.1.65), encoded by g.239847.CDS.39.
- O-Acetyl-L-homoserine + L-cysteine → H+ + acetate + L-cystathionine in the cytosol. O-Acetyl-L-homoserine succinate-lyase (adding cysteine) (EC 2.5.1.48), encoded by g.239847.CDS.3557.
- H2O + L-cystathionine → Ammonium + 2-Oxobutanoate + L-cysteine in the cytosol. cystathionine g-lyase (EC 4.4.1.1), encoded by g.239847.CDS.2930.
- H2O + O-Succinyl-L-homoserine ⇌ H+ + Ammonium + 2-Oxobutanoate + Succinate in the cytosol. O-succinylhomoserine lyase (elimination), reversible (EC 2.5.1.48, 4.2.99.9, 4.3.1), encoded by g.239847.CDS.3557.
- L-cysteine + O-Succinyl-L-homoserine ⇌ H+ + Succinate + L-cystathionine in the cytosol. O-succinylhomoserine lyase reversible, encoded by g.239847.CDS.3557.
- H2O + L-cystathionine → Ammonium + pyruvate + L-homocysteine in the cytosol. cystathionine b-lyase (EC 4.4.1.8), encoded by g.239847.CDS.3677.
- L-homocysteine + L-serine → H2O + L-cystathionine in the cytosol. cystathionine beta-synthase (EC 4.2.1.22), encoded by g.239847.CDS.2050 or g.239847.CDS.2050.
- L-homocysteine + 5-Methyltetrahydrofolate ⇌ H+ + 5,6,7,8-Tetrahydrofolate + L-methionine in the cytosol. 5-MethyltetrahydrofolateL-homocysteine S-methyltransferase, encoded by g.239847.CDS.1406 or g.239847.CDS.1520.
- H2O + ATP + L-methionine → phosphate + Diphosphate + S-Adenosyl-L-methionine in the cytosol. methionine adenosyltransferase (EC 2.5.1.6), encoded by g.239847.CDS.2384.
- S-Adenosyl-L-methionine + DNA cytosine → H+ + S-Adenosyl-L-homocysteine + DNA 5-methylcytosine in the cytosol. S-Adenosyl-L-methionine DNA cytosine-5--methyltransferase, encoded by g.239847.CDS.2159.
- H2O + S-Adenosyl-L-homocysteine ⇌ Adenine + S-Ribosyl-L-homocysteine in the cytosol. S-adenosylhomocysteine nucleosidase reversible (EC 3.2.2.9), encoded by g.239847.CDS.2563 and g.239847.CDS.2563.
- S-Ribosyl-L-homocysteine → L-homocysteine + 4,5-dihydroxy-2,3-pentanedione in the cytosol. S-ribosylhomocysteine cleavage enzyme (EC 4.4.1.21), encoded by g.239847.CDS.2034.
- Hydrogen sulfide + O-Succinyl-L-homoserine → H+ + L-homocysteine + Succinate in the cytosol. O-succinylhomoserine lyase (H2S), irreversible (EC 2.5.1.-, 2.5.1.48), encoded by g.239847.CDS.2753.
- 3 H2O + 3 NADP+ + Hydrogen sulfide ⇌ 5 H+ + 3 NADPH + Sulfite in the cytosol. sulfite reductase (NADPH2) (EC 1.8.1.2), encoded by g.239847.CDS.94 and g.239847.CDS.951.
- Succinyl-CoA + L-homoserine → CoA + O-Succinyl-L-homoserine in the cytosol. homoserine O-succinyltransferase (EC 2.3.1.46), encoded by g.239847.CDS.282.
- NAD+ + 3-Mercaptolactate ⇌ H+ + NADH + 3-mercaptopyruvate in the cytosol. 3-Mercaptolactate:NAD+ oxidoreductase, encoded by g.239847.CDS.2506.
- 3-mercaptopyruvate + hydrogen cyanide → H+ + pyruvate + thiocyanate in the cytosol. 3-mercaptopyruvate sulfurtransferase (EC 2.8.1.2), encoded by g.239847.CDS.2148.
- (2R,3S,4R,5R)-5-(6-amino-9H-purin-9-yl)-4-hydroxy-2-({[(sulfonatooxy)phosphinato]oxy}methyl)oxolan-3-yl phosphate + Reduced thioredoxin → 2 H+ + adenosine 3',5'-bismonophosphate(4-) + Oxidized thioredoxin + Sulfite in the cytosol. RE3009, encoded by (g.239847.CDS.223 or g.239847.CDS.1448) and (g.239847.CDS.223 or g.239847.CDS.1448).
- Acetyl-CoA + L-serine → CoA + O-Acetyl-L-serine in the cytosol. Serine acetyltransferase (EC 2.3.1.30), encoded by g.239847.CDS.483.
- L-glutamate(1-) + 2-keto-4-methylthiobutyrate → 2-Oxoglutarate + L-methionine in the cytosol. 2-keto-4-methylthiobutyrate transamination (EC 2.6.1.5, 2.6.1.57), encoded by g.239847.CDS.3064.
- L-serine → Ammonium + pyruvate in the cytosol. L-serine ammonia-lyase Glycine, serine and threonine metabolism EC:4.3.1.17, encoded by (g.239847.CDS.1426 or g.239847.CDS.3190) and (g.239847.CDS.3361 or g.239847.CDS.1542).

Genes: g.239847.CDS.2563, g.239847.CDS.2753, g.239847.CDS.2159, g.239847.CDS.2930, g.239847.CDS.3677, g.239847.CDS.39, g.239847.CDS.2050, g.239847.CDS.994, g.239847.CDS.282, g.239847.CDS.2506, g.239847.CDS.2148, g.239847.CDS.2384, g.239847.CDS.3557, g.239847.CDS.1406, g.239847.CDS.1520, g.239847.CDS.223, g.239847.CDS.1448, g.239847.CDS.2034, g.239847.CDS.483, g.239847.CDS.94, g.239847.CDS.951, g.239847.CDS.3064, g.239847.CDS.1426, g.239847.CDS.3190, g.239847.CDS.3361, g.239847.CDS.1542